Cardiolipin Biosynthesis CL(a-13:0/i-13:0/i-22:0/i-17:0) (SMP0045874, PW046780)

Organism: Homo sapiens
Category: Disease

Description:
Cardiolipin (CL) is an important component of the inner mitochondrial membrane where it constitutes about 20% of the total lipid composition. It is essential for the optimal function of numerous enzymes that are involved in mitochondrial energy metabolism. (Wikipedia) Cardiolipin biosynthesis occurs mainly in the mitochondria, but there also exists an alternative synthesis route for CDP-diacylglycerol that takes place in the endoplasmic reticulum. This second route may supplement this pathway. All membrane-localized enzymes are coloured dark green in the image. First, dihydroxyacetone phosphate (or glycerone phosphate) from glycolysis is used by the cytosolic enzyme glycerol-3-phosphate dehydrogenase [NAD(+)] to synthesize sn-glycerol 3-phosphate. Second, the mitochondrial outer membrane enzyme glycerol-3-phosphate acyltransferase esterifies an acyl-group to the sn-1 position of sn-glycerol 3-phosphate to form 1-acyl-sn-glycerol 3-phosphate (lysophosphatidic acid or LPA). Third, the enzyme 1-acyl-sn-glycerol-3-phosphate acyltransferase converts LPA into phosphatidic acid (PA or 1,2-diacyl-sn-glycerol 3-phosphate) by esterifying an acyl-group to the sn-2 position of the glycerol backbone. PA is then transferred to the inner mitochondrial membrane to continue cardiolipin synthesis. Fourth, magnesium-dependent phosphatidate cytidylyltransferase catalyzes the conversion of PA into CDP-diacylglycerol. Fifth, CDP-diacylglycerol--glycerol-3-phosphate 3-phosphatidyltransferase synthesizes phosphatidylglycerophosphate (PGP). Sixth, phosphatidylglycerophosphatase and protein-tyrosine phosphatase dephosphorylates PGP to form phosphatidylglycerol (PG). Last, cardiolipin synthase catalyzes the synthesis of cardiolipin by transferring a phosphatidyl group from a second CDP-diacylglycerol to PG. It requires a divalent metal cation cofactor. Newly synthesized cardiolipins undergo remodeling, a process carried out by the enzyme tafazzin. A mutated tafazzin gene disrupts this post-synthetic remodeling and causes Barth syndrome (BTHS), an X-linked human disease (PMID: 16973164). BTHS patients seem to lack acyl specificity and consequently, many potential cardiolipin species can exist (PMID: 16226238).

Proteins:
Phosphatidate cytidylyltransferase 2 (CDS2, O95674); Cardiolipin synthase (CRLS1, Q9UJA2); CDP-diacylglycerol--glycerol-3-phosphate 3-phosphatidyltransferase, mitochondrial (PGS1, Q32NB8); Glycerol-3-phosphate acyltransferase 1, mitochondrial (GPAM, Q9HCL2); Glycerol-3-phosphate dehydrogenase [NAD(+)], cytoplasmic (GPD1, P21695); Phosphatidylglycerophosphatase and protein-tyrosine phosphatase 1 (PTPMT1, Q8WUK0); 1-acyl-sn-glycerol-3-phosphate acyltransferase epsilon (AGPAT5, Q9NUQ2)

Metabolites:
Anteisotridecanoyl-CoA; CDP-DG(a-13:0/i-13:0); CDP-DG(i-22:0/i-17:0); CL(a-13:0/i-13:0/i-22:0/i-17:0); Coenzyme A; Cytidine monophosphate; Cytidine triphosphate; Dihydroxyacetone phosphate; Glycerol 3-phosphate; Hydrogen Ion; Isotridecanoyl-CoA; LPA(a-13:0/0:0); NAD; NADH; PA(a-13:0/i-13:0); PG(a-13:0/i-13:0); PGP(a-13:0/i-13:0); Phosphate; Pyrophosphate; Water

Steps:
1. NADH + Dihydroxyacetone phosphate + Hydrogen Ion => NAD + Glycerol 3-phosphate; catalyst: Glycerol-3-phosphate dehydrogenase [NAD(+)], cytoplasmic (GPD1)
2. Anteisotridecanoyl-CoA + Glycerol 3-phosphate => Coenzyme A + LPA(a-13:0/0:0); catalyst: Glycerol-3-phosphate acyltransferase 1, mitochondrial (GPAM)
3. LPA(a-13:0/0:0) + Isotridecanoyl-CoA => Coenzyme A + PA(a-13:0/i-13:0); catalyst: 1-acyl-sn-glycerol-3-phosphate acyltransferase epsilon (AGPAT5)
4. Cytidine triphosphate + PA(a-13:0/i-13:0) => CDP-DG(a-13:0/i-13:0) + Pyrophosphate; catalyst: Phosphatidate cytidylyltransferase 2 (CDS2); EC 2.7.7.41
5. CDP-DG(a-13:0/i-13:0) + Glycerol 3-phosphate => Cytidine monophosphate + PGP(a-13:0/i-13:0); catalyst: CDP-diacylglycerol--glycerol-3-phosphate 3-phosphatidyltransferase, mitochondrial (PGS1); EC 2.7.8.5
6. PGP(a-13:0/i-13:0) + Water => PG(a-13:0/i-13:0) + Phosphate; catalyst: Phosphatidylglycerophosphatase and protein-tyrosine phosphatase 1 (PTPMT1)
7. CDP-DG(i-22:0/i-17:0) + PG(a-13:0/i-13:0) => Cytidine monophosphate + CL(a-13:0/i-13:0/i-22:0/i-17:0); catalyst: Cardiolipin synthase (CRLS1)

Linked pathways:
Glycolysis via Dihydroxyacetone phosphate

References:
PMID 16678169, PMID 21173190, PMID 22409430, PMID 18238778, PMID 16460752, PMID 24549054, PMID 7772607, PMID 14702039, PMID 17974005